Cardiolipin Biosynthesis CL(22:5(7Z,10Z,13Z,16Z,19Z)/20:4(5Z,8Z,11Z,14Z)/20:5(5Z,8Z,11Z,14Z,17Z)/22:6(4Z,7Z,10Z,13Z,16Z,19Z)) (SMP0337064)

Organism: Mus musculus
Category: Metabolite Pathway / Metabolic

Description
Cardiolipin (CL) is an important component of the inner mitochondrial membrane where it constitutes about 20% of the total lipid composition. It is essential for the optimal function of numerous enzymes that are involved in mitochondrial energy metabolism (Wikipedia). Cardiolipin biosynthesis occurs mainly in the mitochondria, but there also exists an alternative synthesis route for CDP-diacylglycerol that takes place in the endoplasmic reticulum. This second route may supplement this pathway. All membrane-localized enzymes are coloured dark green in the image. First, dihydroxyacetone phosphate (or glycerone phosphate) from glycolysis is used by the cytosolic enzyme glycerol-3-phosphate dehydrogenase [NAD(+)] to synthesize sn-glycerol 3-phosphate. Second, the mitochondrial outer membrane enzyme glycerol-3-phosphate acyltransferase esterifies an acyl-group to the sn-1 position of sn-glycerol 3-phosphate to form 1-acyl-sn-glycerol 3-phosphate (lysophosphatidic acid or LPA). Third, the enzyme 1-acyl-sn-glycerol-3-phosphate acyltransferase converts LPA into phosphatidic acid (PA or 1,2-diacyl-sn-glycerol 3-phosphate) by esterifying an acyl-group to the sn-2 position of the glycerol backbone. PA is then transferred to the inner mitochondrial membrane to continue cardiolipin synthesis. Fourth, magnesium-dependent phosphatidate cytidylyltransferase catalyzes the conversion of PA into CDP-diacylglycerol. Fifth, CDP-diacylglycerol--glycerol-3-phosphate 3-phosphatidyltransferase synthesizes phosphatidylglycerophosphate (PGP). Sixth, phosphatidylglycerophosphatase and protein-tyrosine phosphatase dephosphorylates PGP to form phosphatidylglycerol (PG). Last, cardiolipin synthase catalyzes the synthesis of cardiolipin by transferring a phosphatidyl group from a second CDP-diacylglycerol to PG. It requires a divalent metal cation cofactor.

References
PMID 3027100, PMID 3755721, PMID 3015943, PMID 1721057, PMID 16682971, PMID 16141072